# Cardiolipin Biosynthesis CL(14:0/22:5(7Z,10Z,13Z,16Z,19Z)/14:0/16:1(9Z)) (SMP0221138)

Organism: Homo sapiens
Category: Metabolite Pathway / Metabolic

## Summary
Cardiolipin (CL) is an important component of the inner mitochondrial membrane where it constitutes about 20% of the total lipid composition. It is essential for the optimal function of numerous enzymes that are involved in mitochondrial energy metabolism (Wikipedia). Cardiolipin biosynthesis occurs mainly in the mitochondria, but there also exists an alternative synthesis route for CDP-diacylglycerol that takes place in the endoplasmic reticulum. This second route may supplement this pathway. All membrane-localized enzymes are coloured dark green in the image. First, dihydroxyacetone phosphate (or glycerone phosphate) from glycolysis is used by the cytosolic enzyme glycerol-3-phosphate dehydrogenase [NAD(+)] to synthesize sn-glycerol 3-phosphate. Second, the mitochondrial outer membrane enzyme glycerol-3-phosphate acyltransferase esterifies an acyl-group to the sn-1 position of sn-glycerol 3-phosphate to form 1-acyl-sn-glycerol 3-phosphate (lysophosphatidic acid or LPA). Third, the enzyme 1-acyl-sn-glycerol-3-phosphate acyltransferase converts LPA into phosphatidic acid (PA or 1,2-diacyl-sn-glycerol 3-phosphate) by esterifying an acyl-group to the sn-2 position of the glycerol backbone. PA is then transferred to the inner mitochondrial membrane to continue cardiolipin synthesis. Fourth, magnesium-dependent phosphatidate cytidylyltransferase catalyzes the conversion of PA into CDP-diacylglycerol. Fifth, CDP-diacylglycerol--glycerol-3-phosphate 3-phosphatidyltransferase synthesizes phosphatidylglycerophosphate (PGP). Sixth, phosphatidylglycerophosphatase and protein-tyrosine phosphatase dephosphorylates PGP to form phosphatidylglycerol (PG). Last, cardiolipin synthase catalyzes the synthesis of cardiolipin by transferring a phosphatidyl group from a second CDP-diacylglycerol to PG. It requires a divalent metal cation cofactor.

## Reactions among these elements
1. Dihydroxyacetone phosphate + NADH => Glycerol 3-phosphate + NAD; catalysed by Glycerol-3-phosphate dehydrogenase [NAD(+)], cytoplasmic (GPD1)
2. CDP-DG(14:0/18:1(9Z)) + Glycerol 3-phosphate => PGP(14:0/18:1(9Z)) + Cytidine monophosphate; catalysed by CDP-diacylglycerol--glycerol-3-phosphate 3-phosphatidyltransferase, mitochondrial
3. Tetradecanoyl-CoA  + Glycerol 3-phosphate => Coenzyme A + LysoPA(14:0/0:0); catalysed by Glycerol-3-phosphate acyltransferase (GPAM), glycerol-3-phosphate acyltransferase
4. LysoPA(14:0/0:0) + Oleoyl-CoA => Coenzyme A + PA(14:0/18:1(9Z)); catalysed by 1-Acyl-sn-glycerol-3-phosphate acyltransferase epsilon

## Proteins
Glycerol-3-phosphate dehydrogenase [NAD(+)], cytoplasmic (GPD1, P21695); 1-Acyl-sn-glycerol-3-phosphate acyltransferase epsilon (AGPAT5, Q9NUQ2); Phosphatidate cytidylyltransferase 2 (CDS2, O95674); CDP-diacylglycerol--glycerol-3-phosphate 3-phosphatidyltransferase, mitochondrial (PGS1, Q32NB8); Phosphatidylglycerophosphatase and protein-tyrosine phosphatase 1 (PTPMT1, Q8WUK0); Cardiolipin synthase (CRLS1, Q9UJA2); Glycerol-3-phosphate acyltransferase

## Genes in the diagram
GPAM

## Metabolites
CDP-DG(14:0/18:1(9Z)); Coenzyme A; Cytidine monophosphate; Cytidine triphosphate; Dihydroxyacetone phosphate; Glycerol 3-phosphate; Hydrogen Ion; LysoPA(14:0/0:0); NAD; NADH; Oleoyl-CoA; PA(14:0/18:1(9Z)); PG(16:0/16:0); PGP(14:0/18:1(9Z)); Phosphate; Pyrophosphate; Tetradecanoyl-CoA ; Water

## References
PMID 16678169, PMID 21173190, PMID 22409430, PMID 18238778, PMID 24549054, PMID 7772607, PMID 14702039, PMID 17974005